De Novo Triacylglycerol Biosynthesis TG(a-21:0/i-13:0/i-24:0) (SMP0038444, PW039348)

Organism: Homo sapiens
Category: Metabolic

Reactions:
1. NADH + Dihydroxyacetone phosphate + Hydrogen Ion => NAD + Glycerol 3-phosphate; catalysed by Glycerol-3-phosphate dehydrogenase [NAD(+)], cytoplasmic (GPD1)
2. Anteisoheneicosanoyl-CoA + Glycerol 3-phosphate => Coenzyme A + LPA(a-21:0/0:0); catalysed by Glycerol-3-phosphate acyltransferase 1, mitochondrial (GPAM)
3. Isotridecanoyl-CoA + LPA(a-21:0/0:0) => Coenzyme A + PA(a-21:0/i-13:0); catalysed by 1-acyl-sn-glycerol-3-phosphate acyltransferase alpha (AGPAT1)
4. Water + PA(a-21:0/i-13:0) => DG(a-21:0/i-13:0/0:0) + Phosphate; catalysed by Phosphatidate phosphatase LPIN1 (LPIN1)
5. Isotetracosanoyl-CoA + DG(a-21:0/i-13:0/0:0) => Coenzyme A + TG(a-21:0/i-13:0/i-24:0); catalysed by Diacylglycerol O-acyltransferase 1 (DGAT1)

Linked pathways:
Glycolysis via Dihydroxyacetone phosphate

Proteins:
Glycerol-3-phosphate acyltransferase 1, mitochondrial (GPAM, Q9HCL2); Glycerol-3-phosphate dehydrogenase [NAD(+)], cytoplasmic (GPD1, P21695); 1-acyl-sn-glycerol-3-phosphate acyltransferase alpha (AGPAT1, Q99943); Diacylglycerol O-acyltransferase 1 (DGAT1, O75907); Phosphatidate phosphatase LPIN1 (LPIN1, Q14693)

Metabolites:
Anteisoheneicosanoyl-CoA; Coenzyme A; DG(a-21:0/i-13:0/0:0); Dihydroxyacetone phosphate; Glycerol 3-phosphate; Hydrogen Ion; Isotetracosanoyl-CoA; Isotridecanoyl-CoA; LPA(a-21:0/0:0); NAD; NADH; PA(a-21:0/i-13:0); Phosphate; TG(a-21:0/i-13:0/i-24:0); Water

Description:
A triglyceride (TG, triacylglycerol, TAG, or triacylglyceride) is an ester derived from glycerol and three fatty acids. Triglycerides are the main constituents of body fat in humans and other animals, as well as vegetable fat. They are also present in the blood to enable the bidirectional transference of adipose fat and blood glucose from the liver, and are a major component of human skin oils. (Wikipedia) De novo biosynthesis of triglycerides is also known as the phosphatidic acid pathway, and it is mainly associated with the liver and adipose tissue. All membrane-localized enzymes are coloured dark green in the image. First, dihydroxyacetone phosphate (or glycerone phosphate) from glycolysis is used by the cytosolic enzyme glycerol-3-phosphate dehydrogenase [NAD(+)] to synthesize sn-glycerol 3-phosphate. Second, the mitochondrial outer membrane enzyme glycerol-3-phosphate acyltransferase esterifies an acyl-group to the sn-1 position of sn-glycerol 3-phosphate to form 1-acyl-sn-glycerol 3-phosphate (lysophosphatidic acid or LPA). The next three steps are localized to the endoplasmic reticulum membrane. The enzyme 1-acyl-sn-glycerol-3-phosphate acyltransferase converts LPA into phosphatidic acid (1,2-diacyl-sn-glycerol 3-phosphate) by esterifying an acyl-group to the sn-2 position of the glycerol backbone. Next, magnesium-dependent phosphatidate phosphatase catalyzes the conversion of phosphatidic acid into diacylglycerol. Last, the enzyme diacylglycerol O-acyltransferase synthesizes triacylglycerol from diacylglycerol and a fatty acyl-CoA.

References:
PMID 18238778, PMID 21873652, PMID 16214399, PMID 8944226, PMID 24549054, PMID 7772607, PMID 14702039, PMID 17974005